One subsystem of Result_A_niger_iMA871 (ankueken/SCC), a genome-scale metabolic model of an organism or community that the file does not name: 4 reactions.

reaction | equation | compartment | EC | gene rule | PMID
UDPgalactose:1,2-diacylglycerol 3-beta-D-galactosyltransferase | Diacylglycerol + UDP-galactose -> UDP + Monogalactosyl diglyceride | several | - | - | -
UDPgalactose:1,2-diacylglycerol 3-beta-D-galactosyltransferase | UDP + Monogalactosyl diglyceride -> Diacylglycerol + UDP-galactose | several | - | - | -
Galactolipid galactosyltransferase | Monogalactosyl diglyceride + UDP-galactose -> UDP + Digalactosyl diglyceride | several | - | - | -
Galactolipid galactosyltransferase | UDP + Digalactosyl diglyceride -> Monogalactosyl diglyceride + UDP-galactose | several | - | - | -

Subsystem: Mono- and di-galactosyldiglyceride biosynthesis